One subsystem of Lactobacillus acidophilus CIP 76.13 (Tjmoutinho/Lactobacillus), a genome-scale metabolic model of Lactobacillus acidophilus DSM 20079 = JCM 1132 = NBRC 13951 = CIP 76.13: 17 reactions and 25 genes.
The model file names no subsystems; reactions are grouped by the subsystem or pathway that their identifiers have in BiGG, VMH, KEGG or MetaCyc, so a group may be only a fragment of its pathway.

1. ATP:oxaloacetate carboxy-lyase (transphosphorylating;phosphoenolpyruvate-forming), EC 4.1.1.49
   ATP + Oxaloacetate -> ADP + CO2 + Phosphoenolpyruvate  (cytosol)
   Genes: 1226675_._3_._peg_._758

2. ITP:oxaloacetate carboxy-lyase (adding ITP; phosphoenolpyruvate-forming), EC 4.1.1.32
   Oxaloacetate + ITP <-> CO2 + Phosphoenolpyruvate + IDP  (cytosol)
   Genes: 1226675_._3_._peg_._1213

3. ATP:pyruvate 2-O-phosphotransferase, EC 2.7.1.40
   ATP + Pyruvate <-> ADP + Phosphoenolpyruvate + H+  (cytosol)
   Genes: 1226675_._3_._peg_._1231

4. 2-phospho-D-glycerate hydro-lyase (phosphoenolpyruvate-forming), EC 4.2.1.11
   2-Phospho-D-glycerate <-> H2O + Phosphoenolpyruvate  (cytosol)
   Genes: 1226675_._3_._peg_._1167

5. Salicin 6-phosphate glucohydrolase, EC 3.2.1.86
   H2O + Salicin-6P -> beta-D-Glucose 6-phosphate + Saligenin  (cytosol)
   Genes: (1226675_._3_._peg_._1006 or 1226675_._3_._peg_._1152 or 1226675_._3_._peg_._1159 or 1226675_._3_._peg_._1163 or 1226675_._3_._peg_._1626 or 1226675_._3_._peg_._1827 or 1226675_._3_._peg_._532 or 1226675_._3_._peg_._68) or (1226675_._3_._peg_._1006 or 1226675_._3_._peg_._1152 or 1226675_._3_._peg_._1159 or 1226675_._3_._peg_._1163 or 1226675_._3_._peg_._1626 or 1226675_._3_._peg_._1827 or 1226675_._3_._peg_._532 or 1226675_._3_._peg_._68)

6. beta-D-Glucose 6-phosphate ketol-isomerase, EC 5.3.1.9
   beta-D-Glucose 6-phosphate <-> D-fructose-6-phosphate  (cytosol)
   Genes: 1226675_._3_._peg_._1031

7. alpha-D-Glucose 6-phosphate ketol-isomerase, EC 5.1.3.15, 5.3.1.9
   D-glucose-6-phosphate <-> beta-D-Glucose 6-phosphate  (cytosol)
   Genes: 1226675_._3_._peg_._1031

8. D-Glyceraldehyde-3-phosphate:NAD+ oxidoreductase(phosphorylating), EC 1.2.1.12, 1.2.1.59
   NAD + Phosphate + Glyceraldehyde3-phosphate <-> NADH + H+ + 1,3-Bisphospho-D-glycerate  (cytosol)
   Genes: 1226675_._3_._peg_._981

9. ATP:3-phospho-D-glycerate 1-phosphotransferase, EC 2.7.2.3
   ATP + 3-Phosphoglycerate <-> ADP + 1,3-Bisphospho-D-glycerate  (cytosol)
   Genes: 1226675_._3_._peg_._983

10. GTP:oxaloacetate carboxy-lyase (adding GTP;phosphoenolpyruvate-forming), EC 4.1.1.32
   Oxaloacetate + GTP -> CO2 + GDP + Phosphoenolpyruvate  (cytosol)
   Genes: 1226675_._3_._peg_._1213

11. (S)-Lactate:NAD+ oxidoreductase, EC 1.1.1.27
   NAD + L-Lactate <-> NADH + Pyruvate + H+  (cytosol)
   Genes: (1226675_._3_._peg_._1186 or 1226675_._3_._peg_._1774 or 1226675_._3_._peg_._575) or (1226675_._3_._peg_._1186 or 1226675_._3_._peg_._1774 or 1226675_._3_._peg_._575)

12. D-glyceraldehyde-3-phosphate aldose-ketose-isomerase, EC 5.3.1.1
   Glyceraldehyde3-phosphate <-> Glycerone-phosphate  (cytosol)
   Genes: 1226675_._3_._peg_._984

13. Arbutin 6-phosphate glucohydrolase, EC 3.2.1.86
   H2O + Arbutin-6P -> Quinol + beta-D-Glucose 6-phosphate  (cytosol)
   Genes: (1226675_._3_._peg_._1006 or 1226675_._3_._peg_._1152 or 1226675_._3_._peg_._1159 or 1226675_._3_._peg_._1163 or 1226675_._3_._peg_._1626 or 1226675_._3_._peg_._1827 or 1226675_._3_._peg_._532 or 1226675_._3_._peg_._68) or (1226675_._3_._peg_._1006 or 1226675_._3_._peg_._1152 or 1226675_._3_._peg_._1159 or 1226675_._3_._peg_._1163 or 1226675_._3_._peg_._1626 or 1226675_._3_._peg_._1827 or 1226675_._3_._peg_._532 or 1226675_._3_._peg_._68)

14. 2-Phospho-D-glycerate 2,3-phosphomutase, EC 5.4.2.1, 5.4.2.11, 5.4.2.12
   2-Phospho-D-glycerate <-> 3-Phosphoglycerate  (cytosol)
   Genes: 1226675_._3_._peg_._493 or 1226675_._3_._peg_._638

15. Ethanol:NAD+ oxidoreductase, EC 1.1.1.1, 1.1.1.71
   NAD + Ethanol <-> NADH + H+ + Acetaldehyde  (cytosol)
   Genes: (1226675_._3_._peg_._1389 or 1226675_._3_._peg_._753) or (1226675_._3_._peg_._1389 or 1226675_._3_._peg_._753)

16. alpha-D-Glucose 1-phosphate 1,6-phosphomutase, EC 5.4.2.2, 5.4.2.5
   Glucose-1-phosphate <-> D-glucose-6-phosphate  (cytosol)
   Genes: 1226675_._3_._peg_._217

17. D-glucose 1-epimerase, EC 5.1.3.3
   D-Glucose <-> beta-D-Glucose  (cytosol)
   Genes: 1226675_._3_._peg_._1717

Genes: 1226675_._3_._peg_._758, 1226675_._3_._peg_._1213, 1226675_._3_._peg_._1231, 1226675_._3_._peg_._1006, 1226675_._3_._peg_._1152, 1226675_._3_._peg_._1159, 1226675_._3_._peg_._1163, 1226675_._3_._peg_._1626, 1226675_._3_._peg_._1827, 1226675_._3_._peg_._532, 1226675_._3_._peg_._68, 1226675_._3_._peg_._981, 1226675_._3_._peg_._1031, 1226675_._3_._peg_._1186, 1226675_._3_._peg_._1774, 1226675_._3_._peg_._575, 1226675_._3_._peg_._984, 1226675_._3_._peg_._983, 1226675_._3_._peg_._493, 1226675_._3_._peg_._638, 1226675_._3_._peg_._1389, 1226675_._3_._peg_._753, 1226675_._3_._peg_._1167, 1226675_._3_._peg_._217, 1226675_._3_._peg_._1717

Subsystem: Glycolysis / Gluconeogenesis